One subsystem of new_model_v2 (LewisLabUCSD/celegans_reconciliation), a genome-scale metabolic model of an organism or community that the file does not name: 19 reactions and 15 genes.

1. L-tyrosine:2-oxoglutarate aminotransferase
   2-Oxoglutarate + L-Tyrosine ⇌ L-Glutamate + 3-(4-Hydroxyphenyl)pyruvate  (mitochondrion)
   Genes: C44E4.3 or C14F11.1

2. 4-hydroxyphenyllactate:NAD+ oxidoreductase
   NADH + H+ + 3-(4-Hydroxyphenyl)pyruvate ⇌ NAD+ + 3-(4-Hydroxyphenyl)lactate  (mitochondrion)
   Genes: unknown gene

3. 3-(4-hydroxyphenyl)lactate hydro-lyase (4-coumarate-forming)
   3-(4-Hydroxyphenyl)lactate → H2O + trans-4-Hydroxycinnamate  (mitochondrion)
   Genes: unknown gene

4. 4-Coumarate:CoA ligase (AMP-forming)
   CoA + ATP + trans-4-Hydroxycinnamate → Diphosphate + 4-Coumaroyl-CoA + AMP  (mitochondrion)
   Genes: ZK1127.2

5. 4-hydroxybenzoyl-CoA formation
   CoA + NAD+ + H2O + 4-Coumaroyl-CoA → Acetyl-CoA + NADH + H+ + 4-hydroxybenoyl-CoA  (mitochondrion)
   Genes: unknown gene

6. 4-Hydroxybenzoyl-CoA hydrolase
   H2O + 4-hydroxybenoyl-CoA → CoA + H+ + 4-Hydroxybenzoate  (mitochondrion)
   Genes: unknown gene

7. nonaprenyl-4-hydroxybenzoate transferase
   4-Hydroxybenzoate + all-trans-Nonaprenyl diphosphate → Diphosphate + 3-Nonaprenyl-4-hydroxybenzoate  (mitochondrion)
   Genes: F57B9.4

8. Hydroxylation of 3-Decaprenyl-4-hydroxybenzoate (NAD)
   NADH + H+ + O2 + 3-Nonaprenyl-4-hydroxybenzoate → NAD+ + H2O + 3-nonaprenyl-4,5-dihydroxybenzoate  (mitochondrion)
   Genes: unknown gene

9. dihydroxydecaprenylbenzoate methyltransferase
   3-nonaprenyl-4,5-dihydroxybenzoate + S-Adenosyl-L-methionine → H+ + 3-nonaprenyl-4-hydroxy-5-methoxybenzoate + S-Adenosyl-L-homocysteine  (mitochondrion)
   Genes: Y57G11C.11

10. 3-Decaprenyl-4-hydroxy-5-methoxybenzoate  decarboxylation
   H+ + 3-nonaprenyl-4-hydroxy-5-methoxybenzoate → CO2 + 2-nonaprenyl-6-methoxyphenol  (mitochondrion)
   Genes: unknown gene

11. Ubiquinone biosynthesis monooxgenase COQ6
   O2 + 2-nonaprenyl-6-methoxyphenol → H2O + 2-nonaprenyl-6-methoxy-1,4-benzoquinone  (mitochondrion)
   Genes: K07B1.2

12. Ubiquinone biosynthesis methyltransferase COQ5
   S-Adenosyl-L-methionine + 2-nonaprenyl-6-methoxy-1,4-benzoquinone → H+ + S-Adenosyl-L-homocysteine + 2-nonaprenyl-3-methyl-6-methoxy-1,4-benzoquinone  (mitochondrion)
   Genes: ZK652.9

13. Ubiquinone biosynthesis COQ7
   H+ + NADPH + O2 + 2-nonaprenyl-3-methyl-6-methoxy-1,4-benzoquinone → H2O + NADP+ + 2-Decaprenyl-3-methyl-5-hydroxy-6-methoxy-1,4-benzoquinone  (mitochondrion)
   Genes: ZC395.2

14. methyltransferase COQ3
   S-Adenosyl-L-methionine + 2-Decaprenyl-3-methyl-5-hydroxy-6-methoxy-1,4-benzoquinone → H+ + S-Adenosyl-L-homocysteine + Ubiquinone-9  (mitochondrion)
   Genes: Y57G11C.11

15. Hydroxylation of 3-Decaprenyl-4-hydroxybenzoate (NADP)
   H+ + NADPH + O2 + 3-Nonaprenyl-4-hydroxybenzoate → H2O + NADP+ + 3-nonaprenyl-4,5-dihydroxybenzoate  (mitochondrion)
   Genes: unknown gene

16. L-tyrosine:2-oxoglutarate aminotransferase
   2-Oxoglutarate + L-Tyrosine ⇌ L-Glutamate + 3-(4-Hydroxyphenyl)pyruvate  (cytosol)
   Genes: (T01C8.4 or T01C8.5 or C14E2.2) or F42D1.2

17. 4-Hydroxyphenylpyruvate:oxygen oxidoreductase (hydroxylating,decarboxylating)
   O2 + 3-(4-Hydroxyphenyl)pyruvate → CO2 + Homogentisate  (cytosol)
   Genes: C31H2.4 or T21C12.2

18. rhodoquinone-9 biosynthesis
   3 NAD+ + H2O + Ammonium + Ubiquinone-9 → CO2 + 3 NADH + 4 H+ + Rhodoquinone-9  (mitochondrion)
   Genes: unknown gene

19. ubiquinone demand
   Ubiquinone →  (mitochondrion)
   Genes: NA

Genes: C44E4.3, C14F11.1, T01C8.4, T01C8.5, C14E2.2, F42D1.2, C31H2.4, T21C12.2, F57B9.4, Y57G11C.11, K07B1.2, ZK652.9, ZC395.2, ZK1127.2, NA

Subsystem: Ubiquinone and other terpenoid-quinone biosynthesis